MetaCyc:stachyose degradation in an organism or community that the file does not name
Subsystem of Model Exported from COBRA Toolbox (emilpaulitz/PCM), a genome-scale metabolic model of an organism or community that the file does not name. It holds 5 reactions and 2 genes.

- UDP-Glucose <-> UDP-alpha-D-galactose in the chloroplast. UDPG epimerase (EC 5.1.3.2), encoded by ATCol_0_2G43510.
- UDP-Glucose + alpha-D-Galactose 1-phosphate <-> UDP-alpha-D-galactose + 2 H+, proton + Glucose 1-phosphate in the chloroplast. UDP-glucose:alpha-D-galactose-1-phosphate uridylyltransferase (EC 2.7.7.12), no gene assigned. Evidence and GPR from Uniprot or BRENDA
- Uridine triphosphate + alpha-D-Galactose 1-phosphate <-> Diphosphate, Pyrophosphate + UDP-alpha-D-galactose + H+, proton in the chloroplast. UTP:alpha-D-galactose-1-phosphate uridylyltransferase (EC 2.7.7.10, 2.7.7.64), no gene assigned. Evidence and GPR from Uniprot or BRENDA
- Uridine triphosphate + H+, proton + Glucose 1-phosphate <-> Diphosphate, Pyrophosphate + UDP-Glucose in the chloroplast. UDPG pyrophosphorylase (EC 2.7.7.9), encoded by ATCol_0_3G49910.
- Adenosine 5-triphosphate + H+, proton + alpha-D-Galactose <-> Adenosine 5-diphosphate + alpha-D-Galactose 1-phosphate in the chloroplast. ATP:alpha-D-galactose 1-phosphotransferase (EC 2.7.1.6), no gene assigned. Evidence and GPR from Uniprot or BRENDA

Genes: ATCol_0_2G43510, ATCol_0_3G49910